A KEGG organism pathway
Organism: Capnocytophaga sp. FDAARGOS_737 (Prokaryotes > Bacteria > Bacteroidota > Capnocytophaga)
The steps and any description are KEGG's general ones. This genome's genes are matched to them by orthology.
Only part of this genome's gene assignments is listed here.

## Genes
* secA (FOC45_01620): preprotein translocase subunit SecA [K03070; EC 7.4.2.8]
* secE (FOC45_01565): preprotein translocase subunit SecE [K03073]
* secG (FOC45_02090): preprotein translocase subunit SecG [K03075]
* secY (FOC45_10135): preprotein translocase subunit SecY [K03076]
* FOC45_04025: signal recognition particle protein [K03106; EC 3.6.5.4]
* ftsY (FOC45_07630): fused signal recognition particle receptor [K03110]
* tatA (FOC45_11385): twin-arginine translocase TatA/TatE family subunit [K03116]
* tatC (FOC45_08275): sec-independent protein translocase protein TatC [K03118]
* yajC (FOC45_03695): preprotein translocase subunit YajC [K03210]
* yidC (FOC45_04125): YidC/Oxa1 family membrane protein insertase [K03217]
* FOC45_04885: TolC family protein [K12340]
* FOC45_06460: TolC family protein [K12340]
* FOC45_07420: TolC family protein [K12340]
* FOC45_08975: TolC family protein [K12340]

This pathway is Bacterial secretion system - Capnocytophaga sp. FDAARGOS_737.
KEGG pathway capf03070
Class: Environmental Information Processing > Membrane transport

Gram-negative bacteria secrete a wide range of proteins whose functions include biogenesis of organelles, such as pilli and flagella, nutrient acquisition, virulence, and efflux of drugs and other toxins. Six distinct secretion systems have been shown to mediate protein export through the inner and outer membranes of Gram-negative bacteria. These pathways are highly conserved throughout the Gram-negative bacterial species. In Gram-positive bacteria, secreted proteins are commonly translocated across the single membrane by the Sec pathway or the two-arginine (Tat) pathway.
